A KEGG organism pathway
Organism: Gordonia sp. PS3 (Prokaryotes > Bacteria > Actinomycetota > Gordonia)
Derived from the reference map by orthology, which does not show that the pathway is active here.
Only part of this genome's gene assignments is listed here.

[Reactions]
- Benzoyl phosphate => Benzoate. Benzoyl phosphate + H2O <=> Benzoate + Orthophosphate (R01421, EC 3.6.1.7). Catalysed by acylphosphatase: ACE11G_10700.
- Links Ferulate and Feruloyl-CoA. Ferulate + CoA + ATP <=> Feruloyl-CoA + Products of ATP breakdown (R05744, EC 6.2.1.34). Catalysed by trans-feruloyl-CoA synthase: ACE11G_10675.
- Crotonoyl-CoA => (S)-3-Hydroxybutanoyl-CoA. (S)-3-Hydroxybutanoyl-CoA <=> Crotonoyl-CoA + H2O (R03026, EC 4.2.1.17). Catalysed by enoyl-CoA hydratase: ACE11G_05270, ACE11G_15050.
- Benzamide => Benzoate. Benzamide + H2O <=> Benzoate + Ammonia (R05590, EC 3.5.1.4). Catalysed by amidase: ACE11G_15880, ACE11G_17105.

The pathway described above: Aminobenzoate degradation - Gordonia sp. PS3
KEGG pathway gop00627
Class: Metabolism > Xenobiotics biodegradation and metabolism
